SRR9220673.asm1 (Gibbons-Lab/2021_microbiome_course_data): Metabolite Repair
Organism: an organism or community that the file does not name
8 reactions and 2 genes.
The model file names no subsystems; reactions are grouped by the subsystem or pathway that their identifiers have in BiGG, VMH, KEGG or MetaCyc, so a group may be only a fragment of its pathway.

1. NADH hydratase
   H2O + NADH => (R)-NADHX  (cytosol)
   Genes: k141_239_134 (can also be spontaneous)

2. NADHX epimerase
   Adenosine 5'-(3-{5-[(2S)-5-carbamoyl-2-hydroxy-3,4-dihydropyridin-1-yl]-5-deoxy-?-D-ribofuranosyl} dihydrogen diphosphate) <=> (R)-NADHX  (cytosol)
   Genes: k141_366_97

3. NADH hydratase
   H2O + NADH => Adenosine 5'-(3-{5-[(2S)-5-carbamoyl-2-hydroxy-3,4-dihydropyridin-1-yl]-5-deoxy-?-D-ribofuranosyl} dihydrogen diphosphate)  (cytosol)
   Genes: k141_239_134 (can also be spontaneous)

4. NADHX dehydratase
   ADP + Adenosine 5'-(3-{5-[(2S)-5-carbamoyl-2-hydroxy-3,4-dihydropyridin-1-yl]-5-deoxy-?-D-ribofuranosyl} dihydrogen diphosphate) => AMP + H+ + NADH + Phosphate  (cytosol)
   Genes: k141_366_97

5. NADPH hydratase
   H2O + NADPH => (R)-NADPHX  (cytosol)
   Genes: k141_239_134 (can also be spontaneous)

6. NADPHX epimerase
   (R)-NADPHX <=> (S)-NADPHX  (cytosol)
   Genes: k141_366_97

7. NADPHX dehydratase
   ADP + (S)-NADPHX => AMP + H+ + NADPH + Phosphate  (cytosol)
   Genes: k141_366_97

8. NADPH hydratase
   H2O + NADPH => (S)-NADPHX  (cytosol)
   Genes: k141_239_134 (can also be spontaneous)